Pathway: Metabolic pathways - Cellulophaga baltica NN016038 (part 7 of 7)
KEGG pathway cbal01100
Organism: Cellulophaga baltica NN016038 (Prokaryotes > Bacteria > Bacteroidota > Cellulophaga)
Genes are placed on KEGG's reference pathway by orthology. The organism may not use every step.

Further reactions:
- sn-Glycerol 3-phosphate <=> Glycerone phosphate. sn-Glycerol 3-phosphate + NADP+ <=> Glycerone phosphate + NADPH + H+ (R00844, EC 1.1.1.94). Catalysed by glycerol-3-phosphate dehydrogenase (NAD(P)+): M667_03900.
- sn-Glycerol 3-phosphate <=> Glycerone phosphate. sn-Glycerol 3-phosphate + FAD <=> Glycerone phosphate + FADH2 (R00848, EC 1.1.5.3). Catalysed by glycerol-3-phosphate dehydrogenase: M667_01690.
- 1-Organyl-2-lyso-sn-glycero-3-phosphocholine <=> 1-Radyl-2-acyl-sn-glycero-3-phosphocholine. 1-Radyl-2-acyl-sn-glycero-3-phosphocholine + H2O <=> 1-Organyl-2-lyso-sn-glycero-3-phosphocholine + Carboxylate (R07387, EC 3.1.1.4). Catalysed by phospholipase A1/A2: M667_12115.
- 1,2-Diacyl-sn-glycerol <=> Phosphatidate. ATP + 1,2-Diacyl-sn-glycerol <=> ADP + Phosphatidate (R02240, EC 2.7.1.107). Catalysed by diacylglycerol kinase (ATP): M667_14800.
- N-Acetyl-D-glucosamine 6-phosphate <=> N-Acetylmuramic acid 6-phosphate. (R)-Lactate + N-Acetyl-D-glucosamine 6-phosphate <=> N-Acetylmuramic acid 6-phosphate + H2O (R08555, EC 4.2.1.126). Catalysed by N-acetylmuramic acid 6-phosphate etherase: M667_13140.
- 1-Aminocyclopropane-1-carboxylate <=> 2-Oxobutanoate. 1-Aminocyclopropane-1-carboxylate + H2O <=> 2-Oxobutanoate + Ammonia (R00997, EC 3.5.99.7). Catalysed by 1-aminocyclopropane-1-carboxylate deaminase: M667_01870.
- Phytic acid <=> D-myo-Inositol 1,2,4,5,6-pentakisphosphate. Phytic acid + H2O <=> D-myo-Inositol 1,2,4,5,6-pentakisphosphate + Orthophosphate (R03371, EC 3.1.3.8). Catalysed by 3-phytase: M667_03275.
- Globotriaosylceramide <=> Globoside. H2O + Globoside <=> N-Acetyl-D-galactosamine + Globotriaosylceramide (R05963, EC 3.2.1.52). Catalysed by hexosaminidase: M667_18935.
- GM3 <=> GM2. GM2 + H2O <=> GM3 + N-Acetyl-D-galactosamine (R06004, EC 3.2.1.52). Catalysed by hexosaminidase: M667_18935.
- 5-Dehydro-4-deoxy-D-glucuronate <=> (4S)-4,6-Dihydroxy-2,5-dioxohexanoate (R04383, EC 5.3.1.17). Catalysed by 4-deoxy-L-threo-5-hexosulose-uronate ketol-isomerase: M667_19765.
- 4-Deoxy-L-threo-hex-4-enopyranuronate <=> 5-Dehydro-4-deoxy-D-glucuronate (R13196, EC 4.2.99.25). Catalysed by unsaturated pyranuronate lyase: M667_01170, M667_16335, M667_17455.
- Cardiolipin <=> Phosphatidylglycerol. 2 Phosphatidylglycerol <=> Cardiolipin + Glycerol (R07390, EC 2.7.8.-). Catalysed by cardiolipin synthase A/B: M667_06430, M667_11715.
- Cardiolipin <=> Phosphatidylglycerol. Phosphatidylglycerol + Phosphatidylethanolamine <=> Cardiolipin + Ethanolamine (R11062, EC 2.7.8.-). Catalysed by cardiolipin synthase C: M667_18915.
- D-Glucose 6-phosphate <=> D-Fructose 6-phosphate (R00771, EC 5.3.1.9). Catalysed by glucose-6-phosphate isomerase: pgi.
- Lactosylceramide <=> Glucosylceramide. Lactosylceramide + H2O <=> Glucosylceramide + D-Galactose (R03355, EC 3.2.1.23). Catalysed by beta-galactosidase: M667_09760, M667_09780, M667_09795, M667_09915.
- Lactosylceramide sulfate <=> Gangliotriaosylceramide-II3 sulfate. Gangliotriaosylceramide-II3 sulfate + H2O <=> Lactosylceramide sulfate + N-Acetyl-D-galactosamine (R12963, EC 3.2.1.52). Catalysed by hexosaminidase: M667_18935.
- Lactosylceramide <=> Lactosylceramide sulfate. Lactosylceramide sulfate + H2O <=> Lactosylceramide + Sulfate (R12961, EC 3.1.6.8). Catalysed by arylsulfatase A: M667_00035.
- Glutathione <=> Cys-Gly. Glutathione + H2O <=> Cys-Gly + L-Glutamate (R00494, EC 3.4.19.13). Catalysed by gamma-glutamyltranspeptidase / glutathione hydrolase: M667_15500.
- Cys-Gly <=> Glycine + L-Cysteine. Cys-Gly + H2O <=> L-Cysteine + Glycine (R00899, EC 3.4.11.2, 3.4.13.-). Catalysed by aminopeptidase N: M667_15350; dipeptidase D: M667_10965, M667_16225.
- Glutathione <=> (5-L-Glutamyl)-L-amino acid. Glutathione + L-Amino acid <=> Cys-Gly + (5-L-Glutamyl)-L-amino acid (R01262, EC 2.3.2.2). Catalysed by gamma-glutamyltranspeptidase / glutathione hydrolase: M667_15500.
- R-S-Glutathione <=> R-S-Cysteinylglycine. R-S-Glutathione + H2O <=> R-S-Cysteinylglycine + L-Glutamate (R03916, EC 2.3.2.2). Catalysed by gamma-glutamyltranspeptidase / glutathione hydrolase: M667_15500.
- R-S-Cysteinylglycine <=> S-Substituted L-cysteine. R-S-Cysteinylglycine + H2O <=> S-Substituted L-cysteine + Glycine (R04951, EC 3.4.11.2, 3.4.13.-). Catalysed by aminopeptidase N: M667_15350; dipeptidase D: M667_10965, M667_16225.
- Glutathione disulfide <=> Glutathione. 2 Glutathione + NADP+ <=> Glutathione disulfide + NADPH + H+ (R00115, EC 1.8.1.7). Catalysed by glutathione reductase (NADPH): M667_06725.
- Glutathione disulfide <=> Glutathione. Hydrogen peroxide + 2 Glutathione <=> Glutathione disulfide + 2 H2O (R00274, EC 1.11.1.9). Catalysed by glutathione peroxidase: M667_14365.
- L-Fucono-1,5-lactone <=> L-Fuconate. L-Fucono-1,5-lactone + H2O <=> L-Fuconate (R10689, EC 3.1.1.120). Catalysed by L-fucono-1,5-lactonase: M667_00135, M667_09840.
- Nitroalkane <=> Nitrite. Ethylnitronate + Oxygen + Reduced FMN <=> Acetaldehyde + Nitrite + FMN + H2O (R00025, EC 1.13.12.16). Catalysed by nitronate monooxygenase: M667_03870.
- Peptide <=> L-Proline. Peptide + H2O <=> L-Proline + Peptide (R00135, EC 3.4.11.5). Catalysed by proline iminopeptidase: M667_03650.
- 4-Hydroxy-2-oxoglutarate <=> Glyoxylate. 4-Hydroxy-2-oxoglutarate <=> Pyruvate + Glyoxylate (R00470, EC 4.1.3.42). Catalysed by 2-dehydro-3-deoxyphosphogluconate aldolase / (4S)-4-hydroxy-2-oxoglutarate aldolase: M667_12145, M667_19570.
- L-Asparagine <=> L-Aspartate. L-Asparagine + H2O <=> L-Aspartate + Ammonia (R00485, EC 3.5.1.1). Catalysed by L-asparaginase: M667_07430.
- Nitrile <=> Ammonia. Nitrile + 2 H2O <=> Carboxylate + Ammonia (R00540, EC 3.5.5.1). Catalysed by nitrilase: M667_02710.
- L-Asparagine <=> L-Aspartate. ATP + L-Aspartate + L-Glutamine + H2O <=> AMP + Diphosphate + L-Asparagine + L-Glutamate (R00578, EC 6.3.5.4). Catalysed by asparagine synthase (glutamine-hydrolysing): asnB (M667_00460).
- ITP <=> IMP. ITP + H2O <=> IMP + Diphosphate (R00720, EC 3.6.1.66). Catalysed by XTP/dITP diphosphohydrolase: M667_17980.
- ITP <=> IDP. ATP + IDP <=> ADP + ITP (R00722, EC 2.7.4.6). Catalysed by nucleoside-diphosphate kinase: M667_11000.
- Ethanol <=> Acetaldehyde. Ethanol + NADP+ <=> Acetaldehyde + NADPH + H+ (R00746, EC 1.1.1.2). Catalysed by alcohol/geraniol dehydrogenase (NADP+): M667_15805.
- Mannitol <=> D-Fructose. Mannitol + NAD+ <=> D-Fructose + NADH + H+ (R00868, EC 1.1.1.67). Catalysed by mannitol 2-dehydrogenase: M667_10185, M667_10195.
- Dolichyl phosphate D-mannose <=> GDP-mannose + Dolichyl phosphate. GDP-mannose + Dolichyl phosphate <=> GDP + Dolichyl phosphate D-mannose (R01009, EC 2.4.1.83). Catalysed by dolichol-phosphate mannosyltransferase: M667_03005.
- O-Acetyl-L-homoserine <=> L-Homocysteine. O-Acetyl-L-homoserine + Hydrogen sulfide <=> L-Homocysteine + Acetate (R01287, EC 2.5.1.49). Catalysed by O-acetylhomoserine (thiol)-lyase: M667_08100.
- 2-Oxosuccinamate <=> Oxaloacetate. 2-Oxosuccinamate + H2O <=> Oxaloacetate + Ammonia (R00348, EC 3.5.1.3). Catalysed by omega-amidase: M667_03705.
- Acyl-[acyl-carrier protein] <=> trans-2,3-Dehydroacyl-[acyl-carrier protein]. Acyl-[acyl-carrier protein] + NADP+ <=> trans-2,3-Dehydroacyl-[acyl-carrier protein] + NADPH + H+ (R01404, EC 1.3.1.10, 1.3.1.104). Catalysed by enoyl-[acyl-carrier protein] reductase I: M667_17645; enoyl-[acyl-carrier protein] reductase III: M667_15700.
- 1,4-beta-D-Xylan <=> D-Xylose. D-Xylose + 1,4-beta-D-Xylan <=> 1,4-beta-D-Xylan + H2O (R01433, EC 3.2.1.37). Catalysed by xylan 1,4-beta-xylosidase: M667_00015.
- D-Xylose <=> D-Xylulose (R01432, EC 5.3.1.5). Catalysed by xylose isomerase: M667_09615.
- Cob(I)alamin <=> Cobamide coenzyme. ATP + Cob(I)alamin <=> Triphosphate + Cobamide coenzyme (R01492, EC 2.5.1.17). Catalysed by cob(I)alamin adenosyltransferase: M667_10540.
- Deoxycytidine <=> dCMP. dCMP + H2O <=> Deoxycytidine + Orthophosphate (R01664, EC 3.1.3.5). Catalysed by 5'-nucleotidase: M667_17690; 5'/3'-nucleotidase: M667_02415.
- Deoxycytidine <=> dCMP. ATP + Deoxycytidine <=> ADP + dCMP (R01666, EC 2.7.1.74). Catalysed by deoxyadenosine/deoxycytidine kinase: M667_08080.
- Pyridoxal <=> Pyridoxamine. Pyridoxamine + H2O + Oxygen <=> Pyridoxal + Ammonia + Hydrogen peroxide (R01710, EC 1.4.3.5). Catalysed by pyridoxamine 5'-phosphate oxidase: M667_10365, M667_11430.
- Pyridoxal <=> Pyridoxine. Pyridoxine + Oxygen <=> Pyridoxal + Hydrogen peroxide (R01711, EC 1.4.3.5). Catalysed by pyridoxamine 5'-phosphate oxidase: M667_10365, M667_11430.
- (R)-S-Lactoylglutathione <=> (R)-Lactate. (R)-S-Lactoylglutathione + H2O <=> Glutathione + (R)-Lactate (R01736, EC 3.1.2.6). Catalysed by hydroxyacylglutathione hydrolase: M667_00705.
- O-Acetyl-L-homoserine <=> L-Homocysteine. O-Acetyl-L-homoserine + Thiosulfate + Thioredoxin + H+ <=> L-Homocysteine + Sulfite + Thioredoxin disulfide + Acetate (R02026). Catalysed by O-acetylhomoserine (thiol)-lyase: M667_08100.
- Imidazole-4-acetaldehyde <=> Imidazole-4-acetate. Imidazole-4-acetaldehyde + NAD+ + H2O <=> Imidazole-4-acetate + NADH + H+ (R04065, EC 1.2.1.3). Catalysed by aldehyde dehydrogenase (NAD+): M667_14935.
- N-Methylhistamine <=> Methylimidazole acetaldehyde. N-Methylhistamine + H2O + Oxygen <=> Methylimidazole acetaldehyde + Ammonia + Hydrogen peroxide (R04674, EC 1.4.3.4). Catalysed by monoamine oxidase: M667_04525.
- (S)-Lactaldehyde <=> (S)-Lactate. (S)-Lactaldehyde + NAD+ + H2O <=> (S)-Lactate + NADH + H+ (R01446, EC 1.2.1.22). Catalysed by lactaldehyde dehydrogenase / glycolaldehyde dehydrogenase: M667_09885.
- Arachidonate <=> Phosphatidylcholine. Phosphatidylcholine + H2O <=> 1-Acyl-sn-glycero-3-phosphocholine + Arachidonate (R01317, EC 3.1.1.4). Catalysed by phospholipase A1/A2: M667_12115.
- Nicotinamide-beta-riboside <=> Nicotinamide. Nicotinamide-beta-riboside + Orthophosphate <=> Nicotinamide + alpha-D-Ribose 1-phosphate (R02294, EC 2.4.2.1). Catalysed by purine-nucleoside phosphorylase: M667_02545.
- Nicotinamide-beta-riboside <=> Nicotinamide D-ribonucleotide. Nicotinamide D-ribonucleotide + H2O <=> Nicotinamide-beta-riboside + Orthophosphate (R02323, EC 3.1.3.5). Catalysed by 5'-nucleotidase: M667_17690; 5'/3'-nucleotidase: M667_02415.
- Nicotinamide D-ribonucleotide <=> NAD+. ATP + Nicotinamide D-ribonucleotide <=> Diphosphate + NAD+ (R00137, EC 2.7.7.18). Catalysed by nicotinate-nucleotide adenylyltransferase: M667_06195.
- Nicotinamide D-ribonucleotide <=> Nicotinamide. Nicotinamide D-ribonucleotide + Diphosphate <=> Nicotinamide + 5-Phospho-alpha-D-ribose 1-diphosphate (R01271, EC 2.4.2.12). Catalysed by nicotinamide phosphoribosyltransferase: M667_16020.
- Deoxycytidine <=> Deoxyuridine. Deoxycytidine + H2O <=> Deoxyuridine + Ammonia (R02485, EC 3.5.4.5). Catalysed by cytidine deaminase: M667_01670.
- Deoxyuridine <=> dUMP. ATP + Deoxyuridine <=> ADP + dUMP (R02099, EC 2.7.1.21). Catalysed by thymidine kinase: M667_04345.
- Deoxyuridine <=> dUMP. dUMP + H2O <=> Deoxyuridine + Orthophosphate (R02102, EC 3.1.3.5). Catalysed by 5'-nucleotidase: M667_17690; 5'/3'-nucleotidase: M667_02415.
- Deoxyuridine <=> Uracil. Deoxyuridine + Orthophosphate <=> Uracil + 2-Deoxy-D-ribose 1-phosphate (R02484, EC 2.4.2.3, 2.4.2.1). Catalysed by uridine phosphorylase: M667_15645; purine-nucleoside phosphorylase: M667_02545.
- (R)-S-Lactoylglutathione <=> Methylglyoxal. (R)-S-Lactoylglutathione <=> Glutathione + Methylglyoxal (R02530, EC 4.4.1.5). Catalysed by lactoylglutathione lyase: M667_01425, M667_13580.
- beta-D-Fructose 6-phosphate <=> alpha-D-Glucose 6-phosphate. alpha-D-Glucose 6-phosphate <=> beta-D-Fructose 6-phosphate (R02740, EC 5.3.1.9). Catalysed by glucose-6-phosphate isomerase: pgi.
- 3-Oxoacyl-[acyl-carrier protein] <=> (3R)-3-Hydroxyacyl-[acyl-carrier protein]. (3R)-3-Hydroxyacyl-[acyl-carrier protein] + NADP+ <=> 3-Oxoacyl-[acyl-carrier protein] + NADPH + H+ (R02767, EC 1.1.1.100). Catalysed by 3-oxoacyl-[acyl-carrier protein] reductase: M667_01175, M667_10695, M667_13390, M667_13625, M667_14580, M667_17165, M667_17415, M667_18090.
- (3R)-3-Hydroxyacyl-[acyl-carrier protein] <=> trans-2,3-Dehydroacyl-[acyl-carrier protein]. (3R)-3-Hydroxyacyl-[acyl-carrier protein] <=> trans-2,3-Dehydroacyl-[acyl-carrier protein] + H2O (R10208, EC 4.2.1.59). Catalysed by 3-hydroxyacyl-[acyl-carrier-protein] dehydratase: M667_15705; UDP-3-O-[3-hydroxymyristoyl] N-acetylglucosamine deacetylase / 3-hydroxyacyl-[acyl-carrier-protein] dehydratase: M667_17190.
- UDP-N-acetylmuramoyl-L-alanine <=> UDP-N-acetylmuramoyl-L-alanyl-D-glutamate. ATP + UDP-N-acetylmuramoyl-L-alanine + D-Glutamate <=> ADP + Orthophosphate + UDP-N-acetylmuramoyl-L-alanyl-D-glutamate (R02783, EC 6.3.2.9). Catalysed by UDP-N-acetylmuramoylalanine--D-glutamate ligase: M667_08365.
- UDP-N-acetylmuramoyl-L-alanyl-gamma-D-glutamyl-L-lysine <=> UDPMurNAc(oyl-L-Ala-D-gamma-Glu-L-Lys-D-Ala-D-Ala). ATP + UDP-N-acetylmuramoyl-L-alanyl-gamma-D-glutamyl-L-lysine + D-Alanyl-D-alanine <=> ADP + Orthophosphate + UDPMurNAc(oyl-L-Ala-D-gamma-Glu-L-Lys-D-Ala-D-Ala) (R04573, EC 6.3.2.10). Catalysed by UDP-N-acetylmuramoyl-tripeptide--D-alanyl-D-alanine ligase: M667_01685.
- UDPMurNAc(oyl-L-Ala-D-gamma-Glu-L-Lys-D-Ala-D-Ala) <=> MurAc(oyl-L-Ala-D-gamma-Glu-L-Lys-D-Ala-D-Ala)-diphospho-undecaprenol. UDPMurNAc(oyl-L-Ala-D-gamma-Glu-L-Lys-D-Ala-D-Ala) + di-trans,poly-cis-Undecaprenyl phosphate <=> UMP + MurAc(oyl-L-Ala-D-gamma-Glu-L-Lys-D-Ala-D-Ala)-diphospho-undecaprenol (R05629, EC 2.7.8.13). Catalysed by phospho-N-acetylmuramoyl-pentapeptide-transferase: M667_08360.
- MurAc(oyl-L-Ala-D-gamma-Glu-L-Lys-D-Ala-D-Ala)-diphospho-undecaprenol <=> Undecaprenyl-diphospho-N-acetylmuramoyl-(N-acetylglucosamine)-L-alanyl-gamma-D-glutamyl-L-lysyl-D-alanyl-D-alanine. MurAc(oyl-L-Ala-D-gamma-Glu-L-Lys-D-Ala-D-Ala)-diphospho-undecaprenol + UDP-N-acetyl-alpha-D-glucosamine <=> Undecaprenyl-diphospho-N-acetylmuramoyl-(N-acetylglucosamine)-L-alanyl-gamma-D-glutamyl-L-lysyl-D-alanyl-D-alanine + UDP (R05662, EC 2.4.1.227). Catalysed by UDP-N-acetylglucosamine--N-acetylmuramyl-(pentapeptide) pyrophosphoryl-undecaprenol N-acetylglucosamine transferase: M667_08375.
- XTP <=> Xanthosine 5'-phosphate. XTP + H2O <=> Xanthosine 5'-phosphate + Diphosphate (R02720, EC 3.6.1.66). Catalysed by XTP/dITP diphosphohydrolase: M667_17980.
- 5-Hydroxyindoleacetaldehyde <=> Serotonin. Serotonin + H2O + Oxygen <=> 5-Hydroxyindoleacetaldehyde + Ammonia + Hydrogen peroxide (R02908, EC 1.4.3.4). Catalysed by monoamine oxidase: M667_04525.
- Pantetheine <=> Pantetheine 4'-phosphate. ATP + Pantetheine <=> ADP + Pantetheine 4'-phosphate (R02971, EC 2.7.1.33). Catalysed by type III pantothenate kinase: M667_02490.
- UDP-N-acetylmuramoyl-L-alanine <=> UDP-N-acetylmuramate. ATP + UDP-N-acetylmuramate + L-Alanine <=> ADP + Orthophosphate + UDP-N-acetylmuramoyl-L-alanine (R03193, EC 6.3.2.8). Catalysed by UDP-N-acetylmuramate--alanine ligase: M667_08380.
- 4-Trimethylammoniobutanal <=> 4-Trimethylammoniobutanoate. 4-Trimethylammoniobutanal + NAD+ + H2O <=> 4-Trimethylammoniobutanoate + NADH + H+ (R03283, EC 1.2.1.3). Catalysed by aldehyde dehydrogenase (NAD+): M667_14935.
- Vitamin K1 epoxide <=> Phylloquinol. Gla protein + Vitamin K1 epoxide + H2O <=> Gla protein precursor + Phylloquinol + CO2 + Oxygen (R05144, EC 4.1.1.90). Catalysed by vitamin K-dependent gamma-carboxylase: M667_06850.
- 3'-AMP <=> Adenosine. 3'-AMP + H2O <=> Adenosine + Orthophosphate (R01562, EC 3.1.3.6). Catalysed by 5'/3'-nucleotidase: M667_02415.
- 3'-UMP <=> Uridine. 3'-UMP + H2O <=> Uridine + Orthophosphate (R01877, EC 3.1.3.6). Catalysed by 5'/3'-nucleotidase: M667_02415.
- Carbamate <=> Carbamoyl phosphate. ATP + Carbamate <=> ADP + Carbamoyl phosphate (R01395, EC 6.3.5.5). Catalysed by carbamoyl-phosphate synthase large subunit: M667_18155; carbamoyl-phosphate synthase small subunit: M667_00905.
- D-Allose 6-phosphate <=> D-Allulose 6-phosphate (R09030, EC 5.3.1.6). Catalysed by ribose 5-phosphate isomerase B: M667_05095.
- L-Selenocysteine <=> L-Alanine + Hydrogen selenide. L-Selenocysteine + Reduced acceptor <=> Hydrogen selenide + L-Alanine + Acceptor (R03599, EC 4.4.1.16). Catalysed by cysteine desulfurase / selenocysteine lyase: M667_05765.
- Linoleate <=> Phosphatidylcholine. Phosphatidylcholine + H2O <=> 1-Acyl-sn-glycero-3-phosphocholine + Linoleate (R07064, EC 3.1.1.4). Catalysed by phospholipase A1/A2: M667_12115.
- Glutaminyl-tRNA <=> L-Glutamine. ATP + L-Glutamine + tRNA(Gln) <=> AMP + Diphosphate + Glutaminyl-tRNA (R03652, EC 6.1.1.18). Catalysed by glutaminyl-tRNA synthetase: M667_05160.
- 5,6-Dihydroxyindole <=> Indole-5,6-quinone. 2 5,6-Dihydroxyindole + Oxygen <=> 2 Indole-5,6-quinone + 2 H2O (R04884, EC 1.14.18.1). Catalysed by tyrosinase: M667_12305.
- 2-Dehydro-3-deoxy-L-fuconate <=> L-Fuconate. L-Fuconate <=> 2-Dehydro-3-deoxy-L-fuconate + H2O (R03688, EC 4.2.1.68). Catalysed by L-fuconate dehydratase: M667_00120.
- Aminoacetone <=> Methylglyoxal. Aminoacetone + H2O + Oxygen <=> Methylglyoxal + Ammonia + Hydrogen peroxide (R02529, EC 1.4.3.4). Catalysed by monoamine oxidase: M667_04525.
- Phylloquinone <=> Phylloquinol. Phylloquinone + NADH + H+ <=> Phylloquinol + NAD+ (R03816, EC 1.6.5.2). Catalysed by NAD(P)H dehydrogenase (quinone): M667_13090.
- 3'-CMP <=> Cytidine. 3'-CMP + H2O <=> Cytidine + Orthophosphate (R02370, EC 3.1.3.6). Catalysed by 5'/3'-nucleotidase: M667_02415.
- Globoside <=> alpha-D-Galactosyl-(1->4)-beta-D-galactosyl-(1->4)-beta-D-glucosyl-(1<->1)-ceramide. alpha-D-Galactosyl-(1->4)-beta-D-galactosyl-(1->4)-beta-D-glucosyl-(1<->1)-ceramide + N-Acetyl-D-galactosamine <=> Globoside + H2O (R04184, EC 3.2.1.52). Catalysed by hexosaminidase: M667_18935.
- N-Acetyl-D-galactosaminyl-(N-acetylneuraminyl)-D-galactosyl-D-glucosylceramide <=> GM3. N-Acetyl-D-galactosaminyl-(N-acetylneuraminyl)-D-galactosyl-D-glucosylceramide + H2O <=> GM3 + N-Acetyl-D-galactosamine (R04586, EC 3.2.1.52). Catalysed by hexosaminidase: M667_18935.
- Phenylpropanoate <=> cis-3-(Carboxy-ethyl)-3,5-cyclo-hexadiene-1,2-diol. Phenylpropanoate + Oxygen + NADH + H+ <=> cis-3-(Carboxy-ethyl)-3,5-cyclo-hexadiene-1,2-diol + NAD+ (R06782, EC 1.14.12.19). Catalysed by 3-phenylpropionate/trans-cinnamate dioxygenase ferredoxin reductase component: M667_11695.
- 5-Hydroxyindoleacetaldehyde <=> 5-Hydroxyindoleacetate. 5-Hydroxyindoleacetaldehyde + NAD+ + H2O <=> 5-Hydroxyindoleacetate + H+ + NADH (R04903, EC 1.2.1.3). Catalysed by aldehyde dehydrogenase (NAD+): M667_14935.
- 5-Hydroxykynurenamine <=> 4,6-Dihydroxyquinoline. 5-Hydroxykynurenamine + H2O + Oxygen <=> 4,6-Dihydroxyquinoline + Ammonia + Hydrogen peroxide + H2O (R04908, EC 1.4.3.4). Catalysed by monoamine oxidase: M667_04525.
- Se-Methyl-L-selenocysteine <=> Methaneselenol. Se-Methyl-L-selenocysteine + H2O <=> Pyruvate + Ammonia + Methaneselenol (R09366, EC 4.4.1.1). Catalysed by cystathionine gamma-lyase: M667_03840.
- L-Selenocystathionine <=> Selenohomocysteine. L-Selenocystathionine + H2O <=> Selenohomocysteine + Ammonia + Pyruvate (R04941, EC 4.4.1.13). Catalysed by cysteine-S-conjugate beta-lyase: M667_13680.
- Selenohomocysteine <=> L-Selenomethionine. Selenohomocysteine + 5-Methyltetrahydropteroyltri-L-glutamate <=> L-Selenomethionine + Tetrahydropteroyltri-L-glutamate (R09365, EC 2.1.1.13, 2.1.1.14). Catalysed by 5-methyltetrahydrofolate--homocysteine methyltransferase: M667_08160; 5-methyltetrahydropteroyltriglutamate--homocysteine methyltransferase: M667_18665.
- L-Selenomethionine <=> Methaneselenol. L-Selenomethionine + H2O <=> Methaneselenol + Ammonia + 2-Oxobutanoate (R04770, EC 4.4.1.1, 4.4.1.11). Catalysed by cystathionine gamma-lyase: M667_03840; methionine-gamma-lyase: M667_14830.
- L-Selenomethionine <=> Selenomethionyl-tRNA(Met). ATP + L-Selenomethionine + tRNA(Met) <=> AMP + Diphosphate + Selenomethionyl-tRNA(Met) (R04773, EC 6.1.1.10). Catalysed by methionyl-tRNA synthetase: M667_06690.
- D-Urobilinogen <=> Bilirubin beta-diglucuronide. Bilirubin beta-diglucuronide + 2 H2O + 3 Reduced acceptor <=> D-Urobilinogen + 2 D-Glucuronate + 3 Acceptor (R04979, EC 3.2.1.31). Catalysed by beta-glucuronidase: M667_10630.
- GA2 <=> Lactosylceramide. GA2 + H2O <=> Lactosylceramide + N-Acetyl-D-galactosamine (R03492, EC 3.2.1.52). Catalysed by hexosaminidase: M667_18935.
- Guanosine 3'-phosphate <=> Guanosine. Guanosine 3'-phosphate + H2O <=> Guanosine + Orthophosphate (R02148, EC 3.1.3.6). Catalysed by 5'/3'-nucleotidase: M667_02415.
- trans-3-Chloroacrylic acid <=> trans-3-Chloroallyl aldehyde. trans-3-Chloroallyl aldehyde + H2O <=> trans-3-Chloroacrylic acid + 2 H+ (R05237, EC 1.2.1.3). Catalysed by aldehyde dehydrogenase (NAD+): M667_14935.
- cis-3-Chloroacrylic acid <=> cis-3-Chloroallyl aldehyde. cis-3-Chloroallyl aldehyde + H2O <=> cis-3-Chloroacrylic acid + 2 H+ (R05238, EC 1.2.1.3). Catalysed by aldehyde dehydrogenase (NAD+): M667_14935.
- Chloroacetic acid <=> Chloroacetaldehyde. Chloroacetaldehyde + NAD+ + H2O <=> Chloroacetic acid + NADH + H+ (R05286, EC 1.2.1.3). Catalysed by aldehyde dehydrogenase (NAD+): M667_14935.
- Chloroacetic acid <=> Glycolate. Chloroacetic acid + H2O <=> Glycolate + Hydrochloric acid (R05287, EC 3.8.1.2). Catalysed by 2-haloacid dehalogenase: M667_10110, M667_10705.
- cis-2-Chloro-4-carboxymethylenebut-2-en-1,4-olide <=> 2-Chloromaleylacetate. cis-2-Chloro-4-carboxymethylenebut-2-en-1,4-olide + H2O <=> 2-Chloromaleylacetate (R05511, EC 3.1.1.45). Catalysed by carboxymethylenebutenolidase: M667_05050.
- L-Allothreonine <=> Glycine. L-Allothreonine <=> Glycine + Acetaldehyde (R06171, EC 4.1.2.48). Catalysed by threonine aldolase: M667_13975.
- (6Z,9Z,12Z)-Octadecatrienoic acid <=> Linoleate. Linoleate + 2 Reduced ferredoxin + Oxygen + 2 H+ <=> (6Z,9Z,12Z)-Octadecatrienoic acid + 2 Oxidized ferredoxin + 2 H2O (R07063, EC 1.14.19.46). Catalysed by sn-1 linoleoyl-lipid 6-desaturase: M667_08640.
- 1-(1-Alkenyl)-sn-glycero-3-phosphoethanolamine <=> O-1-Alk-1-enyl-2-acyl-sn-glycero-3-phosphoethanolamine. O-1-Alk-1-enyl-2-acyl-sn-glycero-3-phosphoethanolamine + H2O <=> 1-(1-Alkenyl)-sn-glycero-3-phosphoethanolamine + Carboxylate (R07379, EC 3.1.1.4). Catalysed by phospholipase A1/A2: M667_12115.
- 4-Fluoromuconolactone <=> 2-Maleylacetate. 4-Fluoromuconolactone + H2O <=> 2-Maleylacetate + Hydrofluoric acid (R08121, EC 3.1.1.45). Catalysed by carboxymethylenebutenolidase: M667_05050.
- 2,3-Epoxymenaquinone <=> Menaquinol. 2,3-Epoxymenaquinone + Gla protein + H2O <=> Menaquinol + Gla protein precursor + CO2 + Oxygen (R09991, EC 4.1.1.90). Catalysed by vitamin K-dependent gamma-carboxylase: M667_06850.
- Linamarin <=> Acetone cyanohydrin. Linamarin + H2O <=> Acetone cyanohydrin + beta-D-Glucose (R10040, EC 3.2.1.21). Catalysed by beta-glucosidase: M667_00010, M667_00220, M667_06400, M667_09880; beta-glucosidase: M667_01850.
- L-Allothreonine <=> L-2-Amino-3-oxobutanoic acid. L-Allothreonine + NADP+ <=> L-2-Amino-3-oxobutanoic acid + NADPH + H+ (R10851, EC 1.1.1.381). Catalysed by 3-hydroxy acid dehydrogenase / malonic semialdehyde reductase: M667_03990.
- (S)-2-Aminobutanoate <=> 2-Oxobutanoate. (S)-2-Aminobutanoate + 2-Oxoglutarate <=> 2-Oxobutanoate + L-Glutamate (R10991, EC 2.6.1.42). Catalysed by branched-chain amino acid aminotransferase: M667_13510, M667_19315.
- H. pylori KDO2-lipid IVA <=> Stearoyl-KDO2-lipid IVA. Octadecanoyl-[acyl-carrier protein] + H. pylori KDO2-lipid IVA <=> Stearoyl-KDO2-lipid IVA + Acyl-carrier protein (R12193, EC 2.3.1.-). Catalysed by Kdo2-lipid IVA lauroyltransferase/acyltransferase: M667_15515.
- Daidzin <=> Daidzein. Daidzin + H2O <=> Daidzein + beta-D-Glucose (R13051, EC 3.2.1.21). Catalysed by beta-glucosidase: M667_00010, M667_00220, M667_06400, M667_09880; beta-glucosidase: M667_01850.
- beta-L-Fucopyranose <=> L-Fucono-1,5-lactone. beta-L-Fucopyranose + NADP+ <=> L-Fucono-1,5-lactone + NADPH + H+ (R13105, EC 1.1.1.435). Catalysed by L-fucose dehydrogenase: M667_00140, M667_09845.
- Acyl-[acyl-carrier protein] + Malonyl-[acyl-carrier protein] <=> 3-Oxoacyl-[acyl-carrier protein] + CO2 + Acyl-carrier protein (R02768, EC 2.3.1.179, 2.3.1.41). Catalysed by 3-oxoacyl-[acyl-carrier-protein] synthase I: M667_15710; 3-oxoacyl-[acyl-carrier-protein] synthase II: M667_04140, M667_10090.

Other genes on the map:
- M667_07105: cytochrome C oxidase subunit III [K00406]
- M667_07110: cytochrome C oxidase subunit IV [K00407]
- M667_16105: fatty acid desaturase [K00507; EC 1.14.19.1]
- M667_05420: ATP synthase F0 subunit A [K02108]
- M667_05410: ATP F0F1 synthase subunit B [K02109]
- M667_05415: ATP synthase subunit C [K02110]
- M667_05400: ATP F0F1 synthase subunit alpha [K02111; EC 7.1.2.2, 7.2.2.1]
- M667_03585: ATP synthase subunit beta [K02112; EC 7.1.2.2, 7.2.2.1]
- M667_05405: ATP synthase subunit delta [K02113]
- M667_03580: ATP synthase subunit delta [K02114]
- M667_05395: ATP F0F1 synthase subunit gamma [K02115]
- M667_07610: cytochrome C oxidase [K02274; EC 7.1.1.9]
- M667_07605: cytochrome C oxidase subunit II [K02275; EC 7.1.1.9]
- M667_07700: cytochrome oxidase subunit III [K02276; EC 7.1.1.9]
- M667_07705: cytochrome oxidase subunit III [K02276; EC 7.1.1.9]
- M667_07710: membrane protein [K02277; EC 7.1.1.9]
- M667_14575: transporter [K02431; EC 5.1.3.29]
- M667_13130: glucosamine-6-phosphate deaminase [K02564; EC 3.5.99.6]
- M667_05540: hypothetical protein [K02847; EC 2.4.99.26]
- M667_08350: penicillin-binding protein [K03587; EC 3.4.16.4]
- M667_07145: NADH dehydrogenase [K03885; EC 1.6.5.9]
- M667_11255: NADH dehydrogenase [K03885; EC 1.6.5.9]
- M667_05265: penicillin-binding protein [K05366; EC 2.4.99.28, 3.4.16.4]
- M667_08440: peptidoglycan glycosyltransferase [K05366; EC 2.4.99.28, 3.4.16.4]
- M667_09370: penicillin-binding protein [K05366; EC 2.4.99.28, 3.4.16.4]
- M667_03905: penicillin-binding protein [K05367; EC 2.4.99.28]
- M667_02390: penicillin-binding protein [K05515; EC 3.4.16.4]
- M667_10795: D-alanyl-D-alanine carboxypeptidase [K07259; EC 3.4.16.4, 3.4.21.-]
- M667_07115: bifunctional cbb3-type cytochrome c oxidase subunit I/II [K15862; EC 7.1.1.9]
- M667_07010: DoxX family protein [K16937; EC 1.8.5.2]
- M667_00160: RNA-binding protein [K21162]
- M667_02525: alpha integrin [K21162]
- M667_02780: hypothetical protein [K21162]
- M667_02795: RNA-binding protein [K21162]

Modules complete in this genome:
- Lysine biosynthesis, DAP aminotransferase pathway, aspartate => lysine (M00527)
- Valine/isoleucine biosynthesis, pyruvate => valine / 2-oxobutanoate => isoleucine (M00019)
- Tryptophan biosynthesis, chorismate => tryptophan (M00023)
- C10-C20 isoprenoid biosynthesis, bacteria (M00364)
- Histidine biosynthesis, PRPP => histidine (M00026)
- De novo purine biosynthesis, PRPP + glutamine => IMP (M00048)
- Adenine ribonucleotide biosynthesis, IMP => ADP,ATP (M00049)
- Guanine ribonucleotide biosynthesis, IMP => GDP,GTP (M00050)
- Pyrimidine ribonucleotide biosynthesis, UMP => UDP/UTP,CDP/CTP (M00052)
- Cytochrome c oxidase, cbb3-type (M00156)
- Deoxyribonucleotide biosynthesis, ADP/GDP/CDP/UDP => dATP/dGTP/dCTP/dUTP (M00053)
- beta-Oxidation, acyl-CoA synthesis (M00086)
- Polyamine biosynthesis, arginine => agmatine => putrescine => spermidine (M00133)
- GABA biosynthesis, eukaryotes, putrescine => GABA (M00135)
- CMP-KDO biosynthesis, ribulose-5P => CMP-KDO (M00063)
- Cysteine biosynthesis, homocysteine + serine => cysteine (M00338)
- Formaldehyde assimilation, ribulose monophosphate pathway (M00345)
- Histidine degradation, histidine => N-formiminoglutamate => glutamate (M00045)
- Citrate cycle, first carbon oxidation, oxaloacetate => 2-oxoglutarate (M00010)
- Citrate cycle, second carbon oxidation, 2-oxoglutarate => oxaloacetate (M00011)
- Glycolysis, core module involving three-carbon compounds (M00002)
- Gluconeogenesis, oxaloacetate => fructose-6P (M00003)
- Pentose phosphate pathway (Pentose phosphate cycle) (M00004)
- PRPP biosynthesis, ribose-5P => PRPP (M00005)
- Pentose phosphate pathway, oxidative phase, glucose-6P => ribulose-5P (M00006)
- Glycolysis (Embden-Meyerhof pathway), glucose => pyruvate (M00001)
- Pantothenate biosynthesis, valine/L-aspartate => pantothenate (M00119)
- Pentose phosphate pathway, non-oxidative phase, fructose-6P => ribose-5P (M00007)
- Citrate cycle (TCA cycle, Krebs cycle) (M00009)
- Proline biosynthesis, glutamate => proline (M00015)
- Threonine biosynthesis, aspartate => homoserine => threonine (M00018)
- Coenzyme A biosynthesis, pantothenate => CoA (M00120)
- Heme biosynthesis, plants and bacteria, glutamate => heme (M00121)
- Biotin biosynthesis, pimeloyl-ACP/CoA => biotin (M00123)
- Lycopene biosynthesis, geranylgeranyl-PP => lycopene (M00097)
- Isoleucine biosynthesis, pyruvate => 2-oxobutanoate (M00535)
- Cytochrome c oxidase, prokaryotes (M00155)
- Glycine cleavage system (M00621)
- Galactose degradation, Leloir pathway, galactose => alpha-D-glucose-1P (M00632)
- UDP-Gal biosynthesis, Gal => UDP-Gal (M00554)
- Dissimilatory nitrate reduction, nitrate => ammonia (M00530)
- Isoleucine biosynthesis, threonine => 2-oxobutanoate => isoleucine (M00570)
- Galacturonate degradation, bacteria, galacturonate => pyruvate + glyceraldehyde-3P (M00631)
- F-type ATPase, prokaryotes and chloroplasts (M00157)
- Phosphate acetyltransferase-acetate kinase pathway, acetyl-CoA => acetate (M00579)
- Pentose phosphate pathway, archaea, fructose-6P => ribose-5P (M00580)
- Fatty acid biosynthesis, initiation (M00082)
- Fatty acid biosynthesis, elongation (M00083)
- CAM (Crassulacean acid metabolism), dark (M00168)
- Pyruvate oxidation, pyruvate => acetyl-CoA (M00307)
- Phosphatidylethanolamine (PE) biosynthesis, PA => PS => PE (M00093)
- dTDP-L-Rha biosynthesis, Glc-1P => dTDP-L-Rha (M00793)
- Lipoic acid biosynthesis, plants and bacteria, octanoyl-ACP => dihydrolipoyl-E2/H (M00881)
- Proline degradation, proline => glutamate (M00970)
- Proline metabolism (M00972)
- GDP-L-Fuc biosynthesis, GDP-Man => GDP-L-Fuc (M01016)
- UDP-GlcA/GalA biosynthesis, UDP-Glc => UDP-GlcA => UDP-GalA (M00999)
- Zeaxanthin biosynthesis, lycopene => beta-carotene => zeaxanthin (M01045)
- GDP-Man biosynthesis, Fru-6P => GDP-Man (M01000)

Related pathways:
- Glycolysis / Gluconeogenesis; Citrate cycle (TCA cycle); Pentose phosphate pathway; Pentose and glucuronate interconversions; Fructose and mannose metabolism; Galactose metabolism; Ascorbate and aldarate metabolism; Fatty acid biosynthesis; Fatty acid degradation; Mycolic acid biosynthesis; Ubiquinone and other terpenoid-quinone biosynthesis; Oxidative phosphorylation; Arginine biosynthesis; Purine metabolism; Pyrimidine metabolism; Alanine, aspartate and glutamate metabolism; Glycine, serine and threonine metabolism; Monobactam biosynthesis; Cysteine and methionine metabolism; Valine, leucine and isoleucine degradation; Valine, leucine and isoleucine biosynthesis; Lysine biosynthesis; Lysine degradation; Penicillin and cephalosporin biosynthesis; Arginine and proline metabolism; Carbapenem biosynthesis; Histidine metabolism; Tyrosine metabolism; Phenylalanine metabolism; Chlorocyclohexane and chlorobenzene degradation; Benzoate degradation; Fluorobenzoate degradation; Tryptophan metabolism; Phenylalanine, tyrosine and tryptophan biosynthesis; Novobiocin biosynthesis; beta-Alanine metabolism; Taurine and hypotaurine metabolism; Selenocompound metabolism; Cyanoamino acid metabolism; D-Amino acid metabolism; Glutathione metabolism; Starch and sucrose metabolism; Other glycan degradation; Amino sugar and nucleotide sugar metabolism; Streptomycin biosynthesis; Polyketide sugar unit biosynthesis; Acarbose and validamycin biosynthesis; Lipopolysaccharide biosynthesis; O-Antigen nucleotide sugar biosynthesis; Exopolysaccharide biosynthesis; Peptidoglycan biosynthesis; Teichoic acid biosynthesis; Glycerolipid metabolism; Inositol phosphate metabolism; Glycerophospholipid metabolism; Ether lipid metabolism; Linoleic acid metabolism; alpha-Linolenic acid metabolism; Sphingolipid metabolism; Pyruvate metabolism; Toluene degradation; Chloroalkane and chloroalkene degradation; Aminobenzoate degradation; Glyoxylate and dicarboxylate metabolism; Nitrotoluene degradation; Propanoate metabolism; Styrene degradation; Butanoate metabolism; C5-Branched dibasic acid metabolism; One carbon pool by folate; Methane metabolism; Carbon fixation by Calvin cycle; Other carbon fixation pathways; Thiamine metabolism; Riboflavin metabolism; Vitamin B6 metabolism; Nicotinate and nicotinamide metabolism; Pantothenate and CoA biosynthesis; Biotin metabolism; Lipoic acid metabolism; Folate biosynthesis; Porphyrin metabolism; Terpenoid backbone biosynthesis; Carotenoid biosynthesis; Pinene, camphor and geraniol degradation; Nitrogen metabolism; Sulfur metabolism; Degradation of flavonoids; Biosynthesis of various plant secondary metabolites; Biosynthesis of unsaturated fatty acids
